Tyrosine metabolism - Bacillus sp. V3
KEGG pathway bacv00350
Organism: Bacillus sp. V3 (Prokaryotes > Bacteria > Bacilli > Bacillus)
Genes are placed on KEGG's reference pathway by orthology. The organism may not use every step.
Only part of this genome's gene assignments is listed here.
Class: Metabolism > Amino acid metabolism

[Reactions]
  4-Hydroxyphenylacetate => 3,4-Dihydroxyphenylacetate. 4-Hydroxyphenylacetate + Oxygen + NADH + H+ <=> 3,4-Dihydroxyphenylacetate + NAD+ + H2O (R02698, EC 1.14.14.9). Catalysed by FAD reductase [NAD(P)H]: I7V34_08055.
  3-Hydroxyphenylacetate => 3,4-Dihydroxyphenylacetate. 3-Hydroxyphenylacetate + Oxygen + NADH + H+ <=> 3,4-Dihydroxyphenylacetate + NAD+ + H2O (R03299, EC 1.14.14.9). Catalysed by FAD reductase [NAD(P)H]: I7V34_08055.
